octane oxidation in an organism or community that the file does not name
Subsystem of MAGs_co_1366 (ParkinsonLab/ChickenGIT_modeling), a genome-scale metabolic model of an organism or community that the file does not name. It holds 58 reactions and 1 gene.

reaction | equation | compartment | EC | gene rule | PMID
rxn00196_c0: 2,5-dioxopentanoate:NADP+ 5-oxidoreductase | H2O + NADP + 2,5-Dioxopentanoate <=> 2 H+ + NADPH + 2-Oxoglutarate | cytosol | 1.2.1.3, 1.1.1.70 | MAGs_co_1366_fna122_2969_369 | -
rxn00506_c0: Acetaldehyde:NAD+ oxidoreductase | H2O + NAD + Acetaldehyde => 2 H+ + NADH + Acetate | cytosol | 1.2.1.3, 1.1.1.70 | MAGs_co_1366_fna122_2969_369 | -
rxn00653_c0: 3-aminopropanal:NAD+ oxidoreductase | 2 H+ + NADH + beta-Alanine <=> H2O + NAD + 3-Aminopropanal | cytosol | 1.2.1.3, 1.1.1.70 | MAGs_co_1366_fna122_2969_369 | -
rxn00873_c0: Butanoate:CoA ligase (AMP-forming) | ATP + CoA + Butyrate => PPi + H+ + AMP + Butyryl-CoA | cytosol | 6.2.1.3 | - | -
rxn00947_c0: Palmitate:CoA ligase (AMP-forming) | ATP + CoA + Palmitate => PPi + H+ + AMP + Palmitoyl-CoA | cytosol | 6.2.1.3 | - | -
rxn01286_c0: D-Glyceraldehyde:NAD+ oxidoreductase | H2O + NAD + D-Glyceraldehyde => 2 H+ + NADH + Glycerate | cytosol | 1.2.1.3, 1.1.1.70 | MAGs_co_1366_fna122_2969_369 | -
rxn01459_c0: 4-Aminobutyraldehyde:NAD+ oxidoreductase | H2O + NADP + 4-Aminobutanal => 2 H+ + NADPH + GABA | cytosol | 1.2.1.3, 1.1.1.70 | MAGs_co_1366_fna122_2969_369 | -
rxn01851_c0: 4-aminobutanal:NAD+ 1-oxidoreductase | H2O + NAD + 4-Aminobutanal => 2 H+ + NADH + GABA | cytosol | 1.2.1.3, 1.1.1.70 | MAGs_co_1366_fna122_2969_369 | -
rxn01937_c0: Indole-3-acetaldehyde:NAD+ oxidoreductase | H2O + NAD + Indoleacetaldehyde <=> 2 H+ + NADH + Indoleacetate | cytosol | 1.2.1.3, 1.1.1.70 | MAGs_co_1366_fna122_2969_369 | -
rxn02106_c0: 2-Propyn-1-al:NAD+ oxidoreductase | H2O + NAD + 2-Propyn-1-al <=> 2 H+ + NADH + Propynoate | cytosol | 1.2.1.3, 1.1.1.70 | MAGs_co_1366_fna122_2969_369 | -
rxn02122_c0: D-Glucuronolactone:NAD+ oxidoreductase | 2 H2O + NAD + Glucurone => 3 H+ + NADH + D-Glucarate | cytosol | 1.2.1.3, 1.1.1.70 | MAGs_co_1366_fna122_2969_369 | -
rxn02350_c0: 4-Trimethylammoniobutanal:NAD+ 1-oxidoreductase | H2O + NAD + 4-Trimethylammoniobutanal <=> 2 H+ + NADH + gamma-butyrobetaine | cytosol | 1.2.1.3, 1.1.1.70 | MAGs_co_1366_fna122_2969_369 | -
rxn02364_c0: 3,4-Dihydroxyphenylacetaldehyde:NAD+ oxidoreductase | H2O + NAD + Protocatechuatealdehyde <=> 2 H+ + NADH + Homoprotocatechuate | cytosol | 1.2.1.3, 1.1.1.70 | MAGs_co_1366_fna122_2969_369 | -
rxn02729_c0: (S)-Methylmalonate semialdehyde:NAD+ oxidoreductase | H2O + NAD + 3-Oxo-2-methylpropanoate <=> 2 H+ + NADH + Methylmalonate | cytosol | 1.2.1.3, 1.1.1.70 | MAGs_co_1366_fna122_2969_369 | -
rxn02853_c0: Imidazole acetaldehyde:NAD+ oxidoreductase | H2O + NAD + Imidazole acetaldehyde <=> 2 H+ + NADH + 4-Imidazoleacetate | cytosol | 1.2.1.3, 1.1.1.70 | MAGs_co_1366_fna122_2969_369 | -
rxn03106_c0: 3alpha,7alpha-Dihydroxy-5beta-cholestan-26-al:NAD+ oxidoreductase | H2O + NAD + 3alpha,7alpha-Dihydroxy-5beta-cholestan-26-al <=> 2 H+ + NADH + 3alpha,7alpha-Dihydroxy-5beta-cholestanate | cytosol | 1.2.1.3, 1.1.1.70 | MAGs_co_1366_fna122_2969_369 | -
rxn03335_c0: 3,4-Dihydroxymandelaldehyde:NAD+ oxidoreductase | H2O + NAD + 3,4-Dihydroxymandelaldehyde <=> 2 H+ + NADH + Dihydroxymandelic acid | cytosol | 1.2.1.3, 1.1.1.70 | MAGs_co_1366_fna122_2969_369 | -
rxn03343_c0: 3-Methoxy-4-hydroxyphenylglycolaldehyde:NAD+ oxidoreductase | H2O + NAD + 3-Methoxy-4-hydroxyphenylglycolaldehyde <=> 2 H+ + NADH + Vanillylmandelic acid | cytosol | 1.2.1.3, 1.1.1.70 | MAGs_co_1366_fna122_2969_369 | -
rxn03354_c0: 5-Hydroxyindoleacetaldehyde:NAD+ oxidoreductase | H2O + NAD + 5-Hydroxyindoleacetaldehyde <=> 2 H+ + NADH + 5-Hydroxyindoleacetate | cytosol | 1.2.1.3, 1.1.1.70 | MAGs_co_1366_fna122_2969_369 | -
rxn03423_c0: N4-Acetylaminobutanal:NAD+ oxidoreductase | H2O + NAD + N4-Acetylaminobutanal <=> 2 H+ + NADH + 4-Acetamidobutanoate | cytosol | 1.2.1.3, 1.1.1.70 | MAGs_co_1366_fna122_2969_369 | -
rxn03598_c0: Chloroacetaldehyde:NAD+ oxidoreductase | H2O + NAD + 2-Chloroethanal <=> 2 H+ + NADH + Chloroacetic acid | cytosol | 1.2.1.3, 1.1.1.70 | MAGs_co_1366_fna122_2969_369 | -
rxn04234_c0: Aldehyde:NAD+ oxidoreductase | H2O + NAD + Perillaldehyde <=> 2 H+ + NADH + Perillic acid | cytosol | 1.2.1.3, 1.1.1.70 | MAGs_co_1366_fna122_2969_369 | -
rxn05247_c0: FACOAL140(ISO) | ATP + CoA + fa1 => PPi + AMP + fa1coa | cytosol | 6.2.1.3 | - | -
rxn05248_c0: FACOAL150(anteiso) | ATP + CoA + fa4 => PPi + AMP + fa4coa | cytosol | 6.2.1.3 | - | -
rxn05249_c0: FACOAL150(ISO) | ATP + CoA + fa3 => PPi + AMP + fa3coa | cytosol | 6.2.1.3 | - | -
rxn05250_c0: FACOAL160(ISO) | ATP + CoA + fa6 => PPi + AMP + fa6coa | cytosol | 6.2.1.3 | - | -
rxn05251_c0: FACOAL170(anteiso) | ATP + CoA + fa12 => PPi + AMP + fa12coa | cytosol | 6.2.1.3 | - | -
rxn05252_c0: FACOAL170(ISO) | ATP + CoA + fa11 => PPi + AMP + fa11coa | cytosol | 6.2.1.3 | - | -
rxn05736_c0: acyl-coenzyme A ligase | ATP + CoA + Myristic acid => PPi + H+ + AMP + Myristoyl-CoA | cytosol | 6.2.1.3 | - | -
rxn08448_c0: fatty-acid-CoA ligase (decanoate transport via vectoral Co-A coupling) | ATP [cytosol] + CoA [cytosol] + H+ [extracellular space] + Decanoate [extracellular space] => PPi [cytosol] + 2 H+ [cytosol] + AMP [cytosol] + Decanoyl-CoA [cytosol] | several | 6.2.1.3 | - | -
rxn08449_c0: fatty-acid-CoA ligase (dodecanoate transport via vectoral Co-A coupling) | ATP [cytosol] + CoA [cytosol] + H+ [extracellular space] + ddca [extracellular space] => PPi [cytosol] + 2 H+ [cytosol] + AMP [cytosol] + Lauroyl-CoA [cytosol] | several | 6.2.1.3 | - | -
rxn08450_c0: fatty-acid-CoA ligase (tetradecanoate transport via vectoral Co-A coupling) | ATP [cytosol] + CoA [cytosol] + H+ [extracellular space] + Myristic acid [extracellular space] => PPi [cytosol] + 2 H+ [cytosol] + AMP [cytosol] + Myristoyl-CoA [cytosol] | several | 6.2.1.3 | - | -
rxn08451_c0: fatty-acid-CoA ligase (tetradecenoate transport via vectoral Co-A coupling) | ATP [cytosol] + CoA [cytosol] + H+ [extracellular space] + tetradecenoate [extracellular space] => PPi [cytosol] + H+ [cytosol] + AMP [cytosol] + Tetradecenoyl-CoA [cytosol] | several | 6.2.1.3 | - | -
rxn08452_c0: fatty-acid-CoA ligase (hexadecanoate transport via vectoral Co-A coupling) | ATP [cytosol] + CoA [cytosol] + H+ [extracellular space] + Palmitate [extracellular space] => PPi [cytosol] + 2 H+ [cytosol] + AMP [cytosol] + Palmitoyl-CoA [cytosol] | several | 6.2.1.3 | - | -
rxn08453_c0: fatty-acid-CoA ligase (hexadecenoate transport via vectoral Co-A coupling) | ATP [cytosol] + CoA [cytosol] + H+ [extracellular space] + hexadecenoate [extracellular space] => PPi [cytosol] + H+ [cytosol] + AMP [cytosol] + Hexadecenoyl-CoA [cytosol] | several | 6.2.1.3 | - | -
rxn08454_c0: fatty-acid-CoA ligase (octadecanoate transport via vectoral Co-A coupling) | ATP [cytosol] + CoA [cytosol] + H+ [extracellular space] + ocdca [extracellular space] => PPi [cytosol] + 2 H+ [cytosol] + AMP [cytosol] + strcoa [cytosol] | several | 6.2.1.3 | - | -
rxn08455_c0: fatty-acid-CoA ligase (octadecenoate transport via vectoral Co-A coupling) | ATP [cytosol] + CoA [cytosol] + H+ [extracellular space] + octadecenoate [extracellular space] => PPi [cytosol] + H+ [cytosol] + AMP [cytosol] + Octadecenoyl-CoA [cytosol] | several | 6.2.1.3 | - | -
rxn08456_c0: fatty-acid-CoA ligase (hexanoate transport via vectoral Co-A coupling) | ATP [cytosol] + CoA [cytosol] + H+ [extracellular space] + Hexanoate [extracellular space] => PPi [cytosol] + 2 H+ [cytosol] + AMP [cytosol] + Hexanoyl-CoA [cytosol] | several | 6.2.1.3 | - | -
rxn08457_c0: fatty-acid-CoA ligase (octanoate transport via vectoral Co-A coupling) | ATP [cytosol] + CoA [cytosol] + H+ [extracellular space] + octanoate [extracellular space] => PPi [cytosol] + 2 H+ [cytosol] + AMP [cytosol] + Octanoyl-CoA [cytosol] | several | 6.2.1.3 | - | -
rxn09447_c0: fatty-acid--CoA ligase (octadecynoate) | ATP + CoA + octadecynoate => PPi + AMP + Octadecynoyl-CoA | cytosol | 6.2.1.3 | - | -
rxn09449_c0: acyl-coenzyme A ligase | ATP + CoA + ocdca => PPi + H+ + AMP + strcoa | cytosol | 6.2.1.3 | - | -
rxn09452_c0: acyl-coenzyme A ligase | ATP + CoA + ddca => PPi + H+ + AMP + Lauroyl-CoA | cytosol | 6.2.1.3 | - | -
rxn09453_c0: fatty-acid--CoA ligase (decanoate), peroxisomal | ATP + CoA + Decanoate => PPi + H+ + AMP + Decanoyl-CoA | cytosol | 6.2.1.3 | - | -
rxn09975_c0: 1-octanal dehydrogenase (NAD+) | H2O + NAD + octanal <=> 2 H+ + NADH + octanoate | cytosol | 1.2.1.3, 1.1.1.70 | MAGs_co_1366_fna122_2969_369 | -
rxn09444_c0: octanoyl-CoA ligase | ATP + CoA + octanoate => PPi + H+ + AMP + Octanoyl-CoA | cytosol | 6.2.1.3 | - | -
rxn19124_c0: fatty aldehyde dehydrogenase | H2O + NAD + 1-Octanal <=> 2 H+ + NADH + octanoate | cytosol | 1.2.1.3, 1.1.1.70 | MAGs_co_1366_fna122_2969_369 | -
rxn10019_c0: fatty-acid--CoA ligase (Iso-C16:1) | ATP + CoA + Fatty acid (Iso-C16:1) <=> PPi + H+ + AMP + Iso-C16:1 CoA | cytosol | 6.2.1.3 | - | -
rxn10020_c0: fatty-acid--CoA ligase (anteiso-C17:1) | ATP + CoA + Fatty acid (Anteiso-C17:1) <=> PPi + H+ + AMP + Anteiso-C17:1 CoA | cytosol | 6.2.1.3 | - | -
rxn10021_c0: fatty-acid--CoA ligase (Iso-C17:1) | ATP + CoA + Fatty acid (Iso-C17:1) <=> PPi + H+ + AMP + Iso-C17:1 CoA | cytosol | 6.2.1.3 | - | -
rxn10404_c0: fatty-acid--CoA ligase (Iso-C14:0) | ATP + CoA + fa1 => PPi + AMP + Iso-C14:0 CoA | cytosol | 6.2.1.3 | - | -
rxn10405_c0: fatty-acid--CoA ligase (anteiso-C15:0) | ATP + CoA + fa4 => PPi + AMP + Anteiso-C15:0 CoA | cytosol | 6.2.1.3 | - | -
rxn10406_c0: fatty-acid--CoA ligase (Iso-C15:0) | ATP + CoA + fa3 => PPi + AMP + Iso-C15:0 CoA | cytosol | 6.2.1.3 | - | -
rxn10407_c0: fatty-acid--CoA ligase (Iso-C16:0) | ATP + CoA + fa6 => PPi + AMP + Iso-C16:0 CoA | cytosol | 6.2.1.3 | - | -
rxn10409_c0: fatty-acid--CoA ligase (Iso-C17:0) | ATP + CoA + fa11 => PPi + AMP + Iso-C17:0 CoA | cytosol | 6.2.1.3 | - | -
rxn12282_c0: acyl coa transferase (c18:1(c9)) | ATP + CoA + Oleate => PPi + H+ + AMP + cis-octadec-9-enoyl-coa | cytosol | 6.2.1.3 | - | -
rxn31363_c0: aldehyde dehydrogenase, putative / antiquitin, putative | H2O + NADP + Acetaldehyde => 2 H+ + Acetate + NADPH | cytosol | 1.2.1.3, 1.1.1.70 | MAGs_co_1366_fna122_2969_369 | -
rxn33160_c0: 3-Butyn-1-al:NAD+ oxidoreductase | H2O + NAD + 3-Butyn-1-al <=> 2 H+ + NADH + 3-Butynoate | cytosol | 1.2.1.3, 1.1.1.70 | MAGs_co_1366_fna122_2969_369 | -
rxn38862_c0: ALDEHYDE DEHYDROGENASE | H2O + NAD + 2-Oxopropanal => 2 H+ + Pyruvate + NADH | cytosol | 1.2.1.3, 1.1.1.70 | MAGs_co_1366_fna122_2969_369 | -